Cardiolipin Biosynthesis CL(10:0/10:0/14:0/24:0) (SMP0002709, PW003507)

Organism: Saccharomyces cerevisiae
Category: Metabolite Pathway / Metabolic

Description:
The biosynthesis of cardiolipin (CL) begins in the endoplasmic reticulum. Glycerone phosphate interacts with an NADPH resulting in the release of NADP and glycerol 3-phosphate. Glycerol 3-phosphate reacts with glycerol-3-phosphate O-acyltransferase resulting in the release of 1-acyl-sn-glycerol 3-phosphate (lysophosphatidic acid or LysoPA). The resulting compound reacts with an acyl-CoA via lysophosphatidate acyltransferase, resulting in the release of a phosphatidic acid (PA or 1,2-diacyl-sn-glycerol 3-phosphate). Phosphatidic acid is transported to the mitochondrial outer membrane. Once in, it gets transported into the mitochondrial inner membrane. The phosphatidic acid reacts with cytidine triphosphate through a phosphatidate cytidyltransferase resulting in the release of a CDP-diacylglycerol (CDP-DG). The resulting compound reacts with a glycerol 3-phosphate through a CDP-diacylglycerol-glycerol-3-phosphate 3-phosphatidyltransferase resulting in the release of cytidine monophosphate and phosphatidylglycerophosphate (PGP). PGP reacts with phosphatidylglycerophosphatase GEP4 resulting in the release of phosphatidylglycerol (PG). PG reacts with a CDP-DG through a cardiolipin synthase resulting in the release of CL and cytidine monophosphate. Cardiolipin remodelling begins with the removal of an acyl chain to form 1-monolysocardiolipin (1-MLCL) via the lipase Cld1p. This is followed by the enzyme Taz1p transferring an acyl chain from a phospholipid (e.g. phosphatidylcholine) to reform cardiolipin.

Steps:
1. Hydrogen Ion + Glycerone phosphate + NADPH => NADP + Glycerol 3-phosphate
2. (2E)-Hexadecenoyl-CoA + Glycerol 3-phosphate => Coenzyme A + 1-palmitoylglycerol 3-phosphate; enzyme: Glycerol-3-phosphate O-acyltransferase (GPT2, SCT1)
3. Palmityl-CoA + 1-palmitoylglycerol 3-phosphate => Coenzyme A + PA(10:0/10:0); enzyme: oleoyl-CoA: lysophosphatidate acyltransferase (LOA1, ALE1, TGL4, SLC1, TGL5)
4. Transport: PA(10:0/10:0) [Mitochondrial Outer Membrane] => PA(10:0/10:0) [Inner Membrane]; transporter: Ups1/Mdm35p heterodimer (UPS1, MDM35)
5. Transport: PA(10:0/10:0) [Endoplasmic Reticulum] => PA(10:0/10:0) [Mitochondrial Outer Membrane]; transporter: ERMES COMPLEX (MMM1, MDM12, MDM10, MDM34)
6. Cytidine triphosphate + Hydrogen Ion + PA(10:0/10:0) => CDP-DG(10:0/10:0) + Pyrophosphate; enzyme: Phosphatidate cytidylyltransferase (CDS1, TAM41); EC 2.7.7.41
7. CDP-DG(10:0/10:0) + Glycerol 3-phosphate => Cytidine monophosphate + PGP(10:0/10:0) + Hydrogen Ion; enzyme: CDP-diacylglycerol--glycerol-3-phosphate 3-phosphatidyltransferase (PGS1); EC 2.7.8.5
8. PGP(10:0/10:0) + Water => PG(10:0/10:0) + Phosphate; enzyme: Phosphatidylglycerophosphatase GEP4, mitochondrial (GEP4); EC 3.1.3.27
9. PG(10:0/10:0) + CDP-DG(14:0/24:0) => Cytidine monophosphate + CL(10:0/10:0/14:0/24:0) + Hydrogen Ion; enzyme: Cardiolipin synthase (CMP-forming) (CRD1); EC 2.7.8.41
10. CL(10:0/10:0/14:0/24:0) => CL(10:0/10:0/14:0/24:0) (the change is not specified)
11. CL(10:0/10:0/14:0/24:0) => 1-MLCL(0:0/10:0/14:0/24:0); enzyme: lipase Cldp1 (CENPK1137D_3078)
12. 1-MLCL(0:0/10:0/14:0/24:0) => 2-MLCL(10:0/14:0/24:0/0:0)
13. 2-MLCL(10:0/14:0/24:0/0:0) => 2-MLCL(10:0/14:0/24:0/0:0) (the change is not specified)
14. 2-MLCL(10:0/14:0/24:0/0:0) => CL(10:0/10:0/14:0/24:0); enzyme: transacylase Taz1p (CENPK1137D_1833)

Proteins:
Glycerol-3-phosphate O-acyltransferase 2 (GPT2, P36148); Glycerol-3-phosphate O-acyltransferase 1 (SCT1, P32784); acyl-CoA:lyso-phospholipid acyltransferase (ALE1, Q08548); Probable 1-acyl-sn-glycerol-3-phosphate acyltransferase (SLC1, P33333); Lipase 4 (TGL4, P36165); Lysophosphatidic acid:oleoyl-CoA acyltransferase 1 (LOA1, Q06508); Lipase 5 (TGL5, Q12043); CDP-diacylglycerol--glycerol-3-phosphate 3-phosphatidyltransferase (PGS1, P25578); Phosphatidate cytidylyltransferase, mitochondrial (TAM41, P53230); Phosphatidylglycerophosphatase GEP4, mitochondrial (GEP4, P38812); Protein UPS1, mitochondrial (UPS1, Q05776); Mitochondrial distribution and morphology protein 34 (MDM34, P53083); Phosphatidate cytidylyltransferase (CDS1, P38221); Mitochondrial distribution and morphology protein 35 (MDM35, O60200); Maintenance of mitochondrial morphology protein 1 (MMM1, P41800); Mitochondrial distribution and morphology protein 10 (MDM10, P18409); Mitochondrial distribution and morphology protein 12 (MDM12, Q92328); Cardiolipin synthase (CMP-forming) (CRD1, Q07560); lipase Cldp1 (CENPK1137D_3078, N1P9W4); transacylase Taz1p (CENPK1137D_1833, N1NWI7)

Metabolites:
(2E)-Hexadecenoyl-CoA; 1-MLCL(0:0/10:0/14:0/24:0); 1-palmitoylglycerol 3-phosphate; 2-MLCL(10:0/14:0/24:0/0:0); CDP-DG(10:0/10:0); CDP-DG(14:0/24:0); CL(10:0/10:0/14:0/24:0); Coenzyme A; Cytidine monophosphate; Cytidine triphosphate; Glycerol 3-phosphate; Glycerone phosphate; Hydrogen Ion; NADP; NADPH; PA(10:0/10:0); PG(10:0/10:0); PGP(10:0/10:0); Palmityl-CoA; Phosphate; Pyrophosphate; Water

References:
PMID 8196651, PMID 7961476, PMID 15210723, PMID 7476212, PMID 8789261, PMID 9169874, PMID 11544256, PMID 8196765, PMID 24374639, PMID 7608137, PMID 1332308, PMID 8972579, PMID 8203164